Pathway: Biosynthesis of cofactors - Bacillus velezensis UCMB5036 (part 2 of 2)
KEGG pathway baml01240
Organism: Bacillus velezensis UCMB5036 (Prokaryotes > Bacteria > Bacilli > Bacillus)
Derived from the reference map by orthology, which does not show that the pathway is active here.

Molybdenum cofactor biosynthesis, GTP => molybdenum cofactor (module M00880, complete in this genome):
Step 1: GTP => (8S)-3',8-Cyclo-7,8-dihydroguanosine 5'-triphosphate. GTP + S-Adenosyl-L-methionine + Reduced acceptor <=> (8S)-3',8-Cyclo-7,8-dihydroguanosine 5'-triphosphate + 5'-Deoxyadenosine + L-Methionine + Acceptor (R09394, EC 4.1.99.22). Catalysed by GTP 3',8-cyclase: moaA (BAM5036_3316).
Step 2: (8S)-3',8-Cyclo-7,8-dihydroguanosine 5'-triphosphate => Precursor Z. (8S)-3',8-Cyclo-7,8-dihydroguanosine 5'-triphosphate + H2O <=> Precursor Z + Diphosphate (R11372, EC 4.6.1.17). Catalysed by cyclic pyranopterin monophosphate synthase: moaC (BAM5036_0563).
Step 3: Precursor Z => Molybdopterin. Precursor Z + 2 Thiocarboxy-[sulfur-carrier protein] <=> Molybdopterin + 2 Sulfur-carrier protein (R09395, EC 2.8.1.12). Catalysed by molybdopterin synthase catalytic subunit: moaE (BAM5036_1344).
Step 4: Molybdopterin => Adenylated molybdopterin. ATP + Molybdopterin <=> Diphosphate + Adenylated molybdopterin (R09726, EC 2.7.7.75). Catalysed by molybdopterin adenylyltransferase: moaB (BAM5036_2580).
Step 5: Adenylated molybdopterin => Molybdoenzyme molybdenum cofactor. Adenylated molybdopterin + Molybdate <=> Molybdoenzyme molybdenum cofactor + AMP + H2O (R09735, EC 2.10.1.1). Catalysed by molybdopterin molybdotransferase: moeA (BAM5036_1342).

Adenine ribonucleotide biosynthesis, IMP => ADP,ATP (module M00049, complete in this genome):
Step 1: IMP => N6-(1,2-Dicarboxyethyl)-AMP. GTP + IMP + L-Aspartate <=> GDP + Orthophosphate + N6-(1,2-Dicarboxyethyl)-AMP (R01135, EC 6.3.4.4). Catalysed by adenylosuccinate synthase: purA (BAM5036_3662).
Step 2: N6-(1,2-Dicarboxyethyl)-AMP => AMP. N6-(1,2-Dicarboxyethyl)-AMP <=> Fumarate + AMP (R01083, EC 4.3.2.2). Catalysed by adenylosuccinate lyase: purB (BAM5036_0607).
Step 3: AMP => ADP. ATP + AMP <=> 2 ADP (R00127, EC 2.7.4.3). Catalysed by adenylate kinase: adk (BAM5036_0140).
Step 4: ADP => ATP. ATP + NDP <=> ADP + Nucleoside triphosphate (R00331, EC 2.7.4.6). Catalysed by nucleoside-diphosphate kinase: ndk.

Lipoic acid biosynthesis, animals and bacteria, octanoyl-ACP => dihydrolipoyl-H => dihydrolipoyl-E2 (module M00883, complete in this genome):
Step 1: Octanoyl-[acp] => [Glycine cleavage system H]-N6-octanoyl-L-lysine. Octanoyl-[acp] + Glycine cleavage system H <=> [Glycine cleavage system H]-N6-octanoyl-L-lysine + Acyl-carrier protein (R12428, EC 2.3.1.181). Catalysed by lipoyl(octanoyl) transferase: lipM (BAM5036_2207).
Step 2: [Glycine cleavage system H]-N6-octanoyl-L-lysine => Dihydrolipoylprotein. [Glycine cleavage system H]-N6-octanoyl-L-lysine + [Fe-S] cluster scaffold protein carrying a [4Fe-4S]2+ cluster + 2 S-Adenosyl-L-methionine + 2 Reduced [2Fe-2S] ferredoxin + 8 H+ <=> Dihydrolipoylprotein + [Fe-S] cluster scaffold protein + 2 Hydrogen sulfide + 4 Fe2+ + 2 L-Methionine + 2 5'-Deoxyadenosine + 2 Oxidized [2Fe-2S] ferredoxin (R12424, EC 2.8.1.8). Catalysed by lipoyl synthase: lipA (BAM5036_2858).
Step 3: Dihydrolipoylprotein => Enzyme N6-(dihydrolipoyl)lysine. Dihydrolipoylprotein + Lipoyl-carrier protein E2 <=> Glycine cleavage system H + Enzyme N6-(dihydrolipoyl)lysine (R12432, EC 2.3.1.204). Catalysed by lipoyl-[GcvH]:protein N-lipoyltransferase: lipL (BAM5036_3412).

Heme biosynthesis, plants and bacteria, glutamate => heme (module M00121, partly present):
Step 1: L-Glutamate => L-Glutamyl-tRNA(Glu). tRNA(Glu) + L-Glutamate + ATP <=> L-Glutamyl-tRNA(Glu) + Diphosphate + AMP (R05578, EC 6.1.1.24). Catalysed by nondiscriminating glutamyl-tRNA synthetase: gltX (BAM5036_0096).
Step 2: L-Glutamyl-tRNA(Glu) => (S)-4-Amino-5-oxopentanoate. Reaction R04109 (hemA), as in step 1 of module M00926.
Step 3: (S)-4-Amino-5-oxopentanoate => 5-Aminolevulinate. Reaction R02272 (gsaB, hemL), as in step 2 of module M00926.
Step 4: 5-Aminolevulinate => Porphobilinogen. Reaction R00036 (hemB), as in step 3 of module M00926.
Step 5: Porphobilinogen => Hydroxymethylbilane. Reaction R00084 (hemC), as in step 4 of module M00926.
Step 6: Hydroxymethylbilane => Uroporphyrinogen III. Reaction R03165 (yjjA, hemD, nasF), as in step 5 of module M00926.
Step 7: Uroporphyrinogen III => Coproporphyrinogen III. Reaction R03197 (hemE), as in step 6 of module M00926.
Step 8: Coproporphyrinogen III => Protoporphyrinogen IX. Coproporphyrinogen III + 2 S-Adenosyl-L-methionine <=> Protoporphyrinogen IX + 2 CO2 + 2 L-Methionine + 2 5'-Deoxyadenosine (R06895, EC 1.3.98.3). Catalysed by oxygen-independent coproporphyrinogen III oxidase: hemZ (BAM5036_0908), hemN (BAM5036_2300).
Step 9: Protoporphyrinogen IX => Protoporphyrin. Protoporphyrinogen IX + 3 Oxygen <=> Protoporphyrin + 3 Hydrogen peroxide (R03222, EC 1.3.3.4). Catalysed by protoporphyrinogen/coproporphyrinogen III oxidase: hemY.
Step 10: Protoporphyrin => Heme. Protoporphyrin + Fe2+ <=> Heme + 2 H+ (R00310, EC 4.98.1.1). Catalysed by protoporphyrin/coproporphyrin ferrochelatase: hemH.

Pimeloyl-ACP biosynthesis, BioC-BioH pathway, malonyl-ACP => pimeloyl-ACP (module M00572, partly present):
Step 1: Malonyl-[acyl-carrier protein] => Malonyl-[acp] methyl ester. Reaction R09543. No gene is listed for this step.
Step 2: Malonyl-[acp] methyl ester => 3-Ketoglutaryl-[acp] methyl ester. Malonyl-[acp] methyl ester + Malonyl-[acyl-carrier protein] <=> 3-Ketoglutaryl-[acp] methyl ester + CO2 + Acyl-carrier protein (R10115, EC 2.3.1.179). Catalysed by 3-oxoacyl-[acyl-carrier-protein] synthase II: fabF (BAM5036_0528), fabF (BAM5036_1034).
Step 3: 3-Ketoglutaryl-[acp] methyl ester => 3-Hydroxyglutaryl-[acp] methyl ester. 3-Ketoglutaryl-[acp] methyl ester + NADPH + H+ <=> 3-Hydroxyglutaryl-[acp] methyl ester + NADP+ (R10116, EC 1.1.1.100). Catalysed by 3-oxoacyl-[acyl-carrier protein] reductase: fabG (BAM5036_1510), ymfI (BAM5036_1609), dfnC (BAM5036_2128), ytkK (BAM5036_2577), yvaG (BAM5036_3000).
Step 4: 3-Hydroxyglutaryl-[acp] methyl ester => Enoylglutaryl-[acp] methyl ester. 3-Hydroxyglutaryl-[acp] methyl ester <=> Enoylglutaryl-[acp] methyl ester + H2O (R10117, EC 4.2.1.59). Catalysed by 3-hydroxyacyl-[acyl-carrier-protein] dehydratase: fabZ (BAM5036_3285).
Step 5: Enoylglutaryl-[acp] methyl ester => Glutaryl-[acp] methyl ester. Enoylglutaryl-[acp] methyl ester + NADPH + H+ <=> Glutaryl-[acp] methyl ester + NADP+ (R10118, EC 1.3.1.10). Catalysed by enoyl-[acyl-carrier protein] reductase I: fabI (BAM5036_1073).
Step 6: Glutaryl-[acp] methyl ester => 3-Ketopimeloyl-[acp] methyl ester. Glutaryl-[acp] methyl ester + Malonyl-[acyl-carrier protein] <=> 3-Ketopimeloyl-[acp] methyl ester + CO2 + Acyl-carrier protein (R10119, EC 2.3.1.179). Catalysed by 3-oxoacyl-[acyl-carrier-protein] synthase II: fabF.
Step 7: 3-Ketopimeloyl-[acp] methyl ester => 3-Hydroxypimeloyl-[acp] methyl ester. 3-Ketopimeloyl-[acp] methyl ester + NADPH + H+ <=> 3-Hydroxypimeloyl-[acp] methyl ester + NADP+ (R10120, EC 1.1.1.100). Catalysed by 3-oxoacyl-[acyl-carrier protein] reductase: fabG, ymfI, dfnC, ytkK, yvaG.
Step 8: 3-Hydroxypimeloyl-[acp] methyl ester => Enoylpimeloyl-[acp] methyl ester. 3-Hydroxypimeloyl-[acp] methyl ester <=> Enoylpimeloyl-[acp] methyl ester + H2O (R10121, EC 4.2.1.59). Catalysed by 3-hydroxyacyl-[acyl-carrier-protein] dehydratase: fabZ.
Step 9: Enoylpimeloyl-[acp] methyl ester => Pimeloyl-[acyl-carrier protein] methyl ester. Enoylpimeloyl-[acp] methyl ester + NADPH + H+ <=> Pimeloyl-[acyl-carrier protein] methyl ester + NADP+ (R10122, EC 1.3.1.10). Catalysed by enoyl-[acyl-carrier protein] reductase I: fabI.
Step 10: Pimeloyl-[acyl-carrier protein] methyl ester => Pimeloyl-[acyl-carrier protein]. Reaction R09725. No gene is listed for this step.

De novo pyrimidine biosynthesis, glutamine (+ PRPP) => UMP (module M00051, partly present):
Step 1: L-Glutamine => Carbamoyl phosphate. 2 ATP + L-Glutamine + HCO3- + H2O <=> 2 ADP + Orthophosphate + L-Glutamate + Carbamoyl phosphate (R00575, EC 6.3.5.5). Catalysed by carbamoyl-phosphate synthase large subunit: carB (BAM5036_1024), pyrAB (BAM5036_1471); carbamoyl-phosphate synthase small subunit: carA (BAM5036_1023), pyrAA (BAM5036_1470).
Step 2: Carbamoyl phosphate => N-Carbamoyl-L-aspartate. Carbamoyl phosphate + L-Aspartate <=> Orthophosphate + N-Carbamoyl-L-aspartate (R01397, EC 2.1.3.2). Catalysed by aspartate carbamoyltransferase catalytic subunit: pyrB (BAM5036_1468).
Step 3: N-Carbamoyl-L-aspartate => (S)-Dihydroorotate. (S)-Dihydroorotate + H2O <=> N-Carbamoyl-L-aspartate (R01993, EC 3.5.2.3). Catalysed by dihydroorotase: pyrC (BAM5036_1469).
Step 4: (S)-Dihydroorotate => Orotate. (S)-Dihydroorotate + NAD+ <=> Orotate + H+ + NADH (R01869, EC 1.3.1.14). Catalysed by dihydroorotate dehydrogenase electron transfer subunit: pyrK (BAM5036_1472); dihydroorotate dehydrogenase (NAD+) catalytic subunit: pyrD (BAM5036_1473).
Step 5: Orotate + 5-Phospho-alpha-D-ribose 1-diphosphate => Orotidine 5'-phosphate. Orotidine 5'-phosphate + Diphosphate <=> Orotate + 5-Phospho-alpha-D-ribose 1-diphosphate (R01870, EC 2.4.2.10). Catalysed by orotate phosphoribosyltransferase: pyrE (BAM5036_1475).
Step 6: Orotidine 5'-phosphate => UMP. Orotidine 5'-phosphate <=> UMP + CO2 (R00965, EC 4.1.1.23). Catalysed by orotidine-5'-phosphate decarboxylase: pyrF (BAM5036_1474).

C1-unit interconversion, prokaryotes (module M00140, partly present):
Step 1: Tetrahydrofolate => 5,10-Methylenetetrahydrofolate. 5,10-Methylenetetrahydrofolate + Glycine + H2O <=> Tetrahydrofolate + L-Serine (R00945, EC 2.1.2.1). Catalysed by glycine hydroxymethyltransferase: glyA (BAM5036_3336).
Step 2: 5,10-Methylenetetrahydrofolate <=> 5,10-Methenyltetrahydrofolate. 5,10-Methylenetetrahydrofolate + NADP+ <=> 5,10-Methenyltetrahydrofolate + NADPH (R01220, EC 1.5.1.5). Catalysed by methylenetetrahydrofolate dehydrogenase (NADP+) / methenyltetrahydrofolate cyclohydrolase: folD (BAM5036_2186).
Step 3: 5,10-Methenyltetrahydrofolate <=> 10-Formyltetrahydrofolate. 5,10-Methenyltetrahydrofolate + H2O <=> 10-Formyltetrahydrofolate + H+ (R01655, EC 3.5.4.9). Catalysed by methylenetetrahydrofolate dehydrogenase (NADP+) / methenyltetrahydrofolate cyclohydrolase: folD.
Step 4: 10-Formyltetrahydrofolate => Tetrahydrofolate. Reaction R00943. No gene is listed for this step.

Further reactions:
* 4-Hydroxy-3-polyprenylbenzoate => 2-Polyprenylphenol. 2-Polyprenylphenol + CO2 <=> 4-Hydroxy-3-polyprenylbenzoate (R04985, EC 4.1.1.98). Catalysed by flavin prenyltransferase: bsdB (BAM5036_0339).
* 2-Methoxy-6-all-trans-polyprenyl-1,4-benzoquinol => 5-Methoxy-2-methyl-3-(all-trans-polyprenyl)benzene-1,4-diol. S-Adenosyl-L-methionine + 2-Methoxy-6-all-trans-polyprenyl-1,4-benzoquinol <=> S-Adenosyl-L-homocysteine + 5-Methoxy-2-methyl-3-(all-trans-polyprenyl)benzene-1,4-diol (R09737, EC 2.1.1.201). Catalysed by demethylmenaquinone methyltransferase / 2-methoxy-6-polyprenyl-1,4-benzoquinol methylase: menH.
* Cob(II)yrinate a,c diamide => Adenosyl cobyrinate a,c diamide. 2 ATP + 2 Cob(II)yrinate a,c diamide + [Reduced NADPH---hemoprotein reductase] <=> 2 Triphosphate + 2 Adenosyl cobyrinate a,c diamide + [Oxidized NADPH---hemoprotein reductase] (R12184, EC 2.5.1.17). Catalysed by cob(I)alamin adenosyltransferase: pduO (BAM5036_2940).
* D-Fructose 6-phosphate => D-Mannose 6-phosphate. D-Mannose 6-phosphate <=> D-Fructose 6-phosphate (R00772, EC 5.3.1.8). Catalysed by mannose-6-phosphate isomerase: manA (BAM5036_2358), yvyI (BAM5036_3215), gmuF (BAM5036_3512).
* D-Glucose 1-phosphate => UDP-glucose. UTP + D-Glucose 1-phosphate <=> Diphosphate + UDP-glucose (R00289, EC 2.7.7.9). Catalysed by UTP--glucose-1-phosphate uridylyltransferase: yngB (BAM5036_1768), gtaB (BAM5036_3205).
* UDP-glucose => UDP-glucuronate. UDP-glucose + H2O + 2 NAD+ <=> UDP-glucuronate + 2 NADH + 2 H+ (R00286, EC 1.1.1.22). Catalysed by UDPglucose 6-dehydrogenase: tuaD (BAM5036_3195), ywqF (BAM5036_3271).
* 2-Oxo-3-hydroxy-4-phosphobutanoate <=> O-Phospho-4-hydroxy-L-threonine. O-Phospho-4-hydroxy-L-threonine + 2-Oxoglutarate <=> 2-Oxo-3-hydroxy-4-phosphobutanoate + L-Glutamate (R05085, EC 2.6.1.52). Catalysed by phosphoserine aminotransferase: serC (BAM5036_0929).
* Thiamin monophosphate => Thiamine. Thiamin monophosphate + H2O <=> Thiamine + Orthophosphate (R02135, EC 3.1.3.1). Catalysed by alkaline phosphatase: phoA.
* Thiamine => Thiamin diphosphate. ATP + Thiamine <=> AMP + Thiamin diphosphate (R00619, EC 2.7.6.2). Catalysed by thiamine pyrophosphokinase: thiN (BAM5036_1499).
* Pimelate => Pimeloyl-CoA. ATP + Pimelate + CoA <=> AMP + Diphosphate + Pimeloyl-CoA (R03209, EC 6.2.1.14). Catalysed by 6-carboxyhexanoate--CoA ligase: bioW (BAM5036_1766).
* Long-chain acyl-[acyl-carrier protein] => Pimeloyl-[acyl-carrier protein]. Long-chain acyl-[acyl-carrier protein] + 2 Reduced flavodoxin + 3 Oxygen <=> Pimeloyl-[acyl-carrier protein] + n-Alkanal + 2 Oxidized flavodoxin + 3 H2O (R10123, EC 1.14.14.46). Catalysed by pimeloyl-[acyl-carrier protein] synthase: bioI (BAM5036_1761).
* 3-Aminopropanal => beta-Alanine. 3-Aminopropanal + NAD+ + H2O <=> beta-Alanine + NADH + H+ (R00904, EC 1.2.1.3). Catalysed by aldehyde dehydrogenase (NAD+): dhaS (BAM5036_1837), ywdH (BAM5036_2603), aldX (BAM5036_3609).
* 8-Amino-7-(carboxyamino)nonanoate => Dethiobiotin. 8-Amino-7-(carboxyamino)nonanoate + ATP <=> Dethiobiotin + ADP + Orthophosphate (R12934, EC 6.3.3.3). Catalysed by dethiobiotin synthetase: bioD.
* [Lipoyl-carrier protein E2]-N6-octanoyl-L-lysine => Enzyme N6-(dihydrolipoyl)lysine. [Lipoyl-carrier protein E2]-N6-octanoyl-L-lysine + [Fe-S] cluster scaffold protein carrying a [4Fe-4S]2+ cluster + 2 S-Adenosyl-L-methionine + 2 Reduced [2Fe-2S] ferredoxin + 8 H+ <=> Enzyme N6-(dihydrolipoyl)lysine + [Fe-S] cluster scaffold protein + 2 Hydrogen sulfide + 4 Fe2+ + 2 L-Methionine + 2 5'-Deoxyadenosine + 2 Oxidized [2Fe-2S] ferredoxin (R12423, EC 2.8.1.8). Catalysed by lipoyl synthase: lipA.
* D-Ribose 5-phosphate + D-Glyceraldehyde 3-phosphate + L-Glutamine => Pyridoxal phosphate. D-Ribose 5-phosphate + D-Glyceraldehyde 3-phosphate + L-Glutamine <=> Pyridoxal phosphate + L-Glutamate + 3 H2O + Orthophosphate (R10089, EC 4.3.3.6). Catalysed by pyridoxal 5'-phosphate synthase pdxS subunit: pdxS (BAM5036_0012); pyridoxal 5'-phosphate synthase pdxT subunit: pdxT (BAM5036_0013).
* 4-Amino-4-deoxychorismate => 4-Aminobenzoate. 4-Amino-4-deoxychorismate <=> 4-Aminobenzoate + Pyruvate (R05553, EC 4.1.3.38). Catalysed by 4-amino-4-deoxychorismate lyase: pabC (BAM5036_0079).
* Phylloquinone => Phylloquinol. Phylloquinone + NADH + H+ <=> Phylloquinol + NAD+ (R03816, EC 1.6.5.2). Catalysed by NAD(P)H dehydrogenase (quinone): ydeQ (BAM5036_0756); NAD(P)H dehydrogenase (quinone): yhcB (BAM5036_0832).
* Heme => Heme O. Heme + H2O + trans,trans-Farnesyl diphosphate <=> Heme O + Diphosphate (R07411, EC 2.5.1.141). Catalysed by heme o synthase: ctaO (BAM5036_0754), ctaB (BAM5036_1410).
* Heme O => Heme A. Heme O + H2O + 2 Acceptor <=> Heme A + 2 Reduced acceptor (R07412, EC 1.17.99.9). Catalysed by heme a synthase: ctaA (BAM5036_1409).
* GTP => 7,8-Dihydroneopterin 3'-triphosphate. GTP + H2O <=> 7,8-Dihydroneopterin 3'-triphosphate + Formate (R00424, EC 3.5.4.16). Catalysed by GTP cyclohydrolase IA: folEA.
* 7,8-Dihydroneopterin 3'-triphosphate => 6-Pyruvoyltetrahydropterin. 7,8-Dihydroneopterin 3'-triphosphate <=> 6-Pyruvoyltetrahydropterin + Triphosphate (R04286, EC 4.2.3.12). Catalysed by 6-pyruvoyltetrahydropterin/6-carboxytetrahydropterin synthase: queD (BAM5036_1286).
* 4-Methyl-5-(2-phosphooxyethyl)thiazole + 4-Amino-5-hydroxymethyl-2-methylpyrimidine diphosphate => Thiamin monophosphate. 4-Amino-5-hydroxymethyl-2-methylpyrimidine diphosphate + 4-Methyl-5-(2-phosphooxyethyl)thiazole <=> Diphosphate + Thiamin monophosphate (R03223, EC 2.5.1.3). Catalysed by thiamine-phosphate pyrophosphorylase: thiE.
* Menaquinone => Menaquinol. Menaquinone + H+ + NADH <=> Menaquinol + NAD+ (R02964, EC 1.6.5.2). Catalysed by NAD(P)H dehydrogenase (quinone): ydeQ; NAD(P)H dehydrogenase (quinone): yhcB.
* NAD+ => NADP+. ATP + NAD+ <=> ADP + NADP+ (R00104, EC 2.7.1.23). Catalysed by NAD+ kinase: ppnKA (BAM5036_1062), ppnKB (BAM5036_2589).
* Dihydrofolate <=> Folate. Dihydrofolate + NAD+ <=> Folate + NADH + H+ (R02235, EC 1.5.1.3). Catalysed by dihydrofolate reductase: dfrA.
* Folate => Tetrahydrofolate. Tetrahydrofolate + 2 NAD+ <=> Folate + 2 NADH + 2 H+ (R00937, EC 1.5.1.3). Catalysed by dihydrofolate reductase: dfrA.
* Tetrahydrofolate <=> THF-L-glutamate. ATP + Tetrahydrofolate + L-Glutamate <=> ADP + Orthophosphate + THF-L-glutamate (R00942, EC 6.3.2.17). Catalysed by dihydrofolate synthase / folylpolyglutamate synthase: folC.
* Folate => Tetrahydrofolate. Tetrahydrofolate + 2 NADP+ <=> Folate + 2 NADPH + 2 H+ (R00940, EC 1.5.1.3). Catalysed by dihydrofolate reductase: dfrA.
* Dihydrofolate <=> Folate. Dihydrofolate + NADP+ <=> Folate + NADPH + H+ (R02236, EC 1.5.1.3). Catalysed by dihydrofolate reductase: dfrA.
* Thiamine => 5-(2-Hydroxyethyl)-4-methylthiazole + 4-Amino-5-hydroxymethyl-2-methylpyrimidine. Thiamine + H2O <=> 4-Amino-5-hydroxymethyl-2-methylpyrimidine + 5-(2-Hydroxyethyl)-4-methylthiazole + H+ (R02133, EC 3.5.99.2). Catalysed by thiaminase (transcriptional activator TenA): tenA (BAM5036_1066).
* 4-Amino-5-hydroxymethyl-2-methylpyrimidine => 4-Amino-2-methyl-5-(phosphooxymethyl)pyrimidine. ATP + 4-Amino-5-hydroxymethyl-2-methylpyrimidine <=> ADP + 4-Amino-2-methyl-5-(phosphooxymethyl)pyrimidine (R03471, EC 2.7.1.49). Catalysed by hydroxymethylpyrimidine/phosphomethylpyrimidine kinase: thiD.
* 5-(2-Hydroxyethyl)-4-methylthiazole => 4-Methyl-5-(2-phosphooxyethyl)thiazole. ATP + 5-(2-Hydroxyethyl)-4-methylthiazole <=> ADP + 4-Methyl-5-(2-phosphooxyethyl)thiazole (R04448, EC 2.7.1.50). Catalysed by hydroxyethylthiazole kinase: thiM (BAM5036_3476).
* Enzyme N6-(dihydrolipoyl)lysine <=> Enzyme N6-(lipoyl)lysine. Enzyme N6-(dihydrolipoyl)lysine + NAD+ <=> Enzyme N6-(lipoyl)lysine + NADH + H+ (R07618, EC 1.8.1.4). Catalysed by dihydrolipoyl dehydrogenase: acoL (BAM5036_0744), pdhD (BAM5036_1383), lpdV (BAM5036_2157).
* Pyridoxal <=> Pyridoxal phosphate. ATP + Pyridoxal <=> ADP + Pyridoxal phosphate (R00174, EC 2.7.1.35). Catalysed by pyridoxine kinase: pdxK (BAM5036_3449).
* L-Methionine => S-Adenosyl-L-methionine. Orthophosphate + Diphosphate + S-Adenosyl-L-methionine <=> ATP + L-Methionine + H2O (R00177, EC 2.5.1.6). Catalysed by S-adenosylmethionine synthetase: metK (BAM5036_2690).
* Nicotinate => Nicotinate D-ribonucleotide. Nicotinate D-ribonucleotide + Diphosphate + ADP + Orthophosphate <=> Nicotinate + 5-Phospho-alpha-D-ribose 1-diphosphate + ATP + H2O + H+ (R01724, EC 6.3.4.21). Catalysed by nicotinate phosphoribosyltransferase: pncB (BAM5036_2798).
* Cob(I)alamin => Cobamide coenzyme. ATP + Cob(I)alamin <=> Triphosphate + Cobamide coenzyme (R01492, EC 2.5.1.17). Catalysed by cob(I)alamin adenosyltransferase: pduO.
* Pyridoxine <=> Pyridoxine phosphate. ATP + Pyridoxine <=> ADP + Pyridoxine phosphate (R01909, EC 2.7.1.35). Catalysed by pyridoxine kinase: pdxK.
* L-Cysteine => [Enzyme]-S-sulfanylcysteine. [Enzyme]-cysteine + L-Cysteine <=> [Enzyme]-S-sulfanylcysteine + L-Alanine (R07460, EC 2.8.1.7). Catalysed by cysteine desulfurase: iscSA (BAM5036_2403), nifS (BAM5036_2434), iscSB (BAM5036_2594).
* Octanoic acid => [Lipoyl-carrier protein E2]-N6-octanoyl-L-lysine. ATP + Octanoic acid + Lipoyl-carrier protein E2 <=> [Lipoyl-carrier protein E2]-N6-octanoyl-L-lysine + AMP + Diphosphate (R12429, EC 6.3.1.20). Catalysed by lipoate---protein ligase: lplJ (BAM5036_0948).
* 7,8-Dihydrobiopterin => Tetrahydrobiopterin. Tetrahydrobiopterin + NADP+ <=> 7,8-Dihydrobiopterin + NADPH + H+ (R11765, EC 1.5.1.3). Catalysed by dihydrofolate reductase: dfrA.
* THF-polyglutamate <=> THF-polyglutamate. ATP + THF-polyglutamate(n) + L-Glutamate <=> ADP + Orthophosphate + THF-polyglutamate(n+1) (R04241, EC 6.3.2.17). Catalysed by dihydrofolate synthase / folylpolyglutamate synthase: folC.

Modules complete in this genome:
* Riboflavin biosynthesis, plants and bacteria, GTP => riboflavin/FMN/FAD (M00125)
* Tetrahydrofolate biosynthesis, GTP => THF (M00126)
* Adenine ribonucleotide biosynthesis, IMP => ADP,ATP (M00049)
* Pyrimidine ribonucleotide biosynthesis, UMP => UDP/UTP,CDP/CTP (M00052)
* NAD biosynthesis, aspartate => quinolinate => NAD (M00115)
* Menaquinone biosynthesis, chorismate (+ polyprenyl-PP) => menaquinol (M00116)
* Pantothenate biosynthesis, valine/L-aspartate => pantothenate (M00119)
* Coenzyme A biosynthesis, pantothenate => CoA (M00120)
* Biotin biosynthesis, pimeloyl-ACP/CoA => biotin (M00123)
* Biotin biosynthesis, BioI pathway, long-chain-acyl-ACP => pimeloyl-ACP => biotin (M00573)
* Biotin biosynthesis, BioW pathway, pimelate => pimeloyl-CoA => biotin (M00577)
* Siroheme biosynthesis, glutamyl-tRNA => siroheme (M00846)
* Lipoic acid biosynthesis, animals and bacteria, octanoyl-ACP => dihydrolipoyl-H => dihydrolipoyl-E2 (M00883)
* Molybdenum cofactor biosynthesis, GTP => molybdenum cofactor (M00880)
* Heme biosynthesis, bacteria, glutamyl-tRNA => coproporphyrin III => heme (M00926)
* Pyridoxal phosphate biosynthesis, R5P + glyceraldehyde-3P + glutamine => pyridoxal-P (M00916)
* Thiamine biosynthesis, prokaryotes, AIR (+ DXP/glycine) => TMP/TPP (M00895)
